Mergem of iABA974 (mergem v1.1.0) (AzizBenA/iABA974_SoF1_GEM): Citric Acid Cycle
Organism: an organism or community that the file does not name
15 reactions and 18 genes.
The model file names no subsystems; reactions are grouped by the subsystem or pathway that their identifiers have in BiGG, VMH, KEGG or MetaCyc, so a group may be only a fragment of its pathway.

- CoA + S Succinyldihydrolipoamide → Dihydrolipoamide + Succinyl-CoA in the cytosol. Oxoglutarate dehydrogenase (dihydrolipoamide S-succinyltransferase) (EC 2.3.1.61), encoded by AAFOLC_06725.
- ATP + CoA + Succinate ⇌ ADP + Phosphate + Succinyl-CoA in the cytosol. Succinyl-CoA synthetase (ADP-forming) (EC 6.2.1.5), encoded by AAFOLC_06705 or AAFOLC_06710 or AAFOLC_20410 or AAFOLC_20415 or (AAFOLC_06710 and AAFOLC_20415) or (AAFOLC_20410 and AAFOLC_20415).
- FADH2 + Fumarate → FAD + Succinate in the cytosol. FRD (EC 1.3.5.1), encoded by AAFOLC_10150.
- 2-Demethylmenaquinol 8 + Fumarate → 2-Demethylmenaquinone 8 + Succinate in the cytosol. Fumarate reductase (EC 1.3.99.1), no gene assigned.
- Fumarate + H2O ⇌ L-Malate in the cytosol. Fumarase (EC 4.2.1.2), encoded by AAFOLC_13790.
- L-Malate + NAD+ ⇌ H+ + NADH + Oxaloacetate in the cytosol. Malate dehydrogenase (EC 1.1.1.299, 1.1.1.37), encoded by AAFOLC_06700 or AAFOLC_13815.
- Acetyl-CoA + H2O + Oxaloacetate → Citrate + CoA + H+ in the cytosol. Citrate synthase (EC 2.3.3.1, 2.3.3.16, 2.3.3.3), encoded by AAFOLC_15745.
- Citrate ⇌ Isocitrate in the cytosol. Aconitate hydratase (EC 4.2.1.3), encoded by AAFOLC_09635.
- Cis-Aconitate + H2O ⇌ Isocitrate in the cytosol. Aconitase (half-reaction B, Isocitrate hydro-lyase) (EC 4.2.1.3), encoded by AAFOLC_09635.
- Isocitrate + NADP+ ⇌ 2-Oxoglutarate + CO2 + NADPH in the cytosol. Isocitrate dehydrogenase (NADP) (EC 1.1.1.42), encoded by AAFOLC_16700.
- 2-Oxoglutarate + CoA + NAD+ → CO2 + NADH + Succinyl-CoA in the cytosol. 2-Oxogluterate dehydrogenase (EC 1.2.1.52, 1.2.4.2, 1.8.1.4, 2.3.1.61), encoded by AAFOLC_06725 or (AAFOLC_06715 and AAFOLC_06725) or (AAFOLC_02010 and AAFOLC_06715 and AAFOLC_06725).
- 2-Oxoglutarate + H+ → CO2 + Succinic semialdehyde in the cytosol. 2 oxoglutarate decarboxylase (EC 4.1.1.71), encoded by AAFOLC_18280.
- Citrate ⇌ Cis-Aconitate + H2O in the cytosol. Aconitase (half-reaction A, Citrate hydro-lyase) (EC 4.2.1.3), encoded by AAFOLC_09635.
- Citrate → Acetate + Oxaloacetate in the cytosol. Citrate lyase (EC 4.1.3.6), encoded by AAFOLC_04725 or AAFOLC_05070 or AAFOLC_16780.
- FADH2 + Fumarate → FAD + Succinate in the cytosol. Succinate dehydrogenase (EC 1.3.5.1), encoded by AAFOLC_10150.

Genes: AAFOLC_09635, AAFOLC_06725, AAFOLC_06715, AAFOLC_02010, AAFOLC_04725, AAFOLC_05070, AAFOLC_16780, AAFOLC_15745, AAFOLC_10150, AAFOLC_13790, AAFOLC_16700, AAFOLC_06700, AAFOLC_13815, AAFOLC_18280, AAFOLC_06705, AAFOLC_06710, AAFOLC_20410, AAFOLC_20415